Path2Models BMID000000142748: Tetracycline biosynthesis
Organism: Enterococcus hirae (strain ATCC 9790 / DSM 20160 / JCM 8729 / LMG 6399 / NBRC 3181 / NCIMB 6459 / NCDO 1258)
1 reaction and 3 genes.
The model assigns no subsystems; reactions are grouped by the KEGG pathway of their KEGG reaction, so a group may be only a fragment of its pathway. Arrows are two-way because the pipeline did not curate directions.

1. Acetyl-CoA:carbon-dioxide ligase (ADP-forming) (MNXR358_i), EC 6.4.1.2
   H(+) + malonyl-CoA(5-) + ADP + phosphate ⇌ acetyl-CoA(4-) + ATP + bicarbonate  (intracellular)
   Genes: EHR_14175 or EHR_14180 or EHR_14205